GEM-iWP2 (zhanglab/GEM-iWP2): "Tyrosine, Tryptophan, and Phenylalanine Metabolism"
Organism: an organism or community that the file does not name
27 reactions and 29 genes.

- D-Erythrose 4-phosphate + H2O + Phosphoenolpyruvate -> 2-Dehydro-3-deoxy-D-arabino-heptonate 7-phosphate + Phosphate in the cytosol. 3-deoxy-D-arabino-heptulosonate 7-phosphate synthetase (EC 5.4.99.5), encoded by sps_RS11890 or sps_RS02615 or sps_RS22545 or sps_RS11860.
- 2-Dehydro-3-deoxy-D-arabino-heptonate 7-phosphate -> 3-Dehydroquinate + Phosphate in the cytosol. 3-dehydroquinate synthase (EC 4.2.3.4), encoded by sps_RS26625.
- 3-Dehydroquinate <-> 3-Dehydroshikimate + H2O in the cytosol. 3-dehydroquinate dehydratase (EC 4.2.1.10), encoded by sps_RS14935.
- 3-Dehydroshikimate + H+ + NADPH <-> NADP+ + Shikimate in the cytosol. shikimate dehydrogenase (EC 1.1.1.25), encoded by sps_RS00410.
- ATP + Shikimate -> ADP + H+ + Shikimate 5-phosphate in the cytosol. shikimate kinase (EC 2.7.1.71), encoded by sps_RS26630.
- Phosphoenolpyruvate + Shikimate 5-phosphate <-> 5-O-(1-Carboxyvinyl)-3-phosphoshikimate + Phosphate in the cytosol. 3-phosphoshikimate 1-carboxyvinyltransferase (EC 2.5.1.19), encoded by sps_RS03995.
- 5-O-(1-Carboxyvinyl)-3-phosphoshikimate -> Chorismate + Phosphate in the cytosol. chorismate synthase (EC 4.2.3.5), encoded by sps_RS08740.
- Chorismate + L-Glutamine -> Anthranilate + L-Glutamate + H+ + Pyruvate in the cytosol. anthranilate synthase (EC 4.1.3.27), encoded by sps_RS08285 and sps_RS08280.
- Anthranilate + 5-Phospho-alpha-D-ribose 1-diphosphate -> Diphosphate + N-(5-Phospho-D-ribosyl)anthranilate in the cytosol. anthranilate phosphoribosyltransferase (EC 2.4.2.18), encoded by sps_RS08290.
- N-(5-Phospho-D-ribosyl)anthranilate -> 1-(2-Carboxyphenylamino)-1-deoxy-D-ribulose 5-phosphate in the cytosol. phosphoribosylanthranilate isomerase (irreversible) (EC 5.3.1.24), encoded by sps_RS08295.
- 1-(2-Carboxyphenylamino)-1-deoxy-D-ribulose 5-phosphate + H+ -> C'-(3-Indolyl)-glycerol 3-phosphate + CO2 + H2O in the cytosol. indole-3-glycerol-phosphate synthase (EC 5.3.1.24), encoded by sps_RS08295.
- C'-(3-Indolyl)-glycerol 3-phosphate -> Glyceraldehyde 3-phosphate + Indole in the cytosol. tryptophan synthase (indoleglycerol phosphate) (EC 4.2.1.20), encoded by sps_RS08305.
- Indole + L-Serine -> H2O + L-Tryptophan in the cytosol. tryptophan synthase (indole) (EC 4.2.1.20), encoded by sps_RS08300.
- Chloride + FADH2 + O2 + L-Tryptophan -> 7-Chloro-L-tryptophan + FAD + 2 H2O in the cytosol. tryptophan 7-halogenase, encoded by sps_RS11640.
- ATP + tRNA(Trp) + L-Tryptophan -> AMP + Diphosphate + L-Tryptophanyl-tRNA(Trp) in the cytosol. Tryptophanyl-tRNA synthetase (EC 6.1.1.2), encoded by sps_RS26590.
- 2-Oxoglutarate + L-Phenylalanine <-> L-Glutamate + Phenylpyruvate in the cytosol. phenylalanine transaminase (EC 2.6.1.57), encoded by sps_RS03990 or sps_RS04490.
- 2-Oxoglutarate + L-Tyrosine <-> 3-(4-Hydroxyphenyl)pyruvate + L-Glutamate in the cytosol. tyrosine transaminase (EC 2.6.1.57), encoded by sps_RS03990 or sps_RS04490.
- 3-(4-Hydroxyphenyl)pyruvate + O2 -> CO2 + Homogentisate in the cytosol. 4-hydroxyphenylpyruvate dioxygenase (EC 1.13.11.27), encoded by sps_RS07040.
- Chorismate -> Prephenate in the cytosol. chorismate mutase (EC 5.4.99.5), encoded by sps_RS11885 and sps_RS11860.
- NAD+ + Prephenate -> 3-(4-Hydroxyphenyl)pyruvate + CO2 + NADH in the cytosol. prephenate dehydrogenase (EC 5.4.99.5), encoded by sps_RS11885.
- H+ + Prephenate -> CO2 + H2O + Phenylpyruvate in the cytosol. prephenate dehydratase (EC 5.4.99.5), encoded by sps_RS11860.
- 4-Maleylacetoacetate -> 4-Fumarylacetoacetate in the cytosol. maleylacetoacetate isomerase (EC 5.2.1.4), encoded by sps_RS18050.
- 4-Fumarylacetoacetate + H2O -> Acetoacetate + Fumarate + H+ in the cytosol. fumarylacetoacetase (EC 3.7.1.2), encoded by sps_RS18055.
- O2 + L-Phenylalanine + Tetrahydrobiopterin -> 6,7-Dihydrobiopterin + H2O + L-Tyrosine in the cytosol. phenylalanine 4-monooxygenase (EC 1.14.16.1), encoded by sps_RS18070.
- ATP + tRNA(Tyr) + L-Tyrosine -> AMP + Diphosphate + L-Tyrosyl-tRNA(Tyr) in the cytosol. Tyrosyl-tRNA synthetase (EC 6.1.1.1), encoded by sps_RS12360.
- L-Phenylalanine -> trans-Cinnamate + Ammonium in the cytosol. phenylalanine ammonia-lyase (EC 4.3.1.3), encoded by sps_RS16460.
- ATP + L-Phenylalanine + tRNA(Phe) -> AMP + L-Phenylalanyl-tRNA(Phe) + Diphosphate in the cytosol. Phenylalanyl-tRNA synthetase (EC 6.1.1.20), encoded by sps_RS06555 and sps_RS06560.